Reactions with no subsystem in Lactobacillus acetotolerans (part 1 of 2)
Subsystem of Lactobacillus acetotolerans strain UBA4886 (Tjmoutinho/Lactobacillus), a genome-scale metabolic model of Lactobacillus acetotolerans. It holds 224 reactions and 162 genes.

1. isohexadecanoyl-lipoteichoic acid synthesis (n=24), linked, unsubstituted (rxn10297_c), EC 2.7.8.12
   24 CDPglycerol + Diglucosyl-1,2 diisohexadecanoylglycerol <=> 24 CMP + 24 H+ + Isohexadecanoyllipoteichoic acid (n=24), linked, unsubstituted  (cytosol)
   Genes: 1600_._16_._peg_._18

2. isohexadecanoyl-lipoteichoic acid synthesis (n=24), unlinked, D-alanine substituted (rxn10324_c)
   24 ATP + 24 D-Alanine + Isohexadecanoyllipoteichoic acid (n=24), linked, unsubstituted => 24 PPi + 24 AMP + 48 H+ + Isohexadecanoyllipoteichoic acid (n=24), linked, D-alanine substituted  (cytosol)
   Genes: 1600_._16_._peg_._460

3. [Acyl-carrier-protein] acetyltransferase (rxn05457_c)
   CoA + Myristoyl-ACP <=> Myristoyl-CoA + ACP  (cytosol)
   Genes: 1600_._16_._peg_._1225

4. stearyl-ACP:[acyl-carrier-protein] transferase (rxn05459_c), EC 2.3.1.3
   CoA + H+ + Octodecanoyl-ACP <=> strcoa + ACP  (cytosol)
   Genes: 1600_._16_._peg_._1225

5. 13-methyl-tetra-decanoyl-ACP:[acyl-carrier-protein] transferase (rxn05453_c), EC 2.3.1.0
   CoA + 2 H+ + 13-methyl-tetra-decanoyl-ACP <=> fa3coa + ACP  (cytosol)
   Genes: 1600_._16_._peg_._1225

6. 2-methylbutanoyl-CoA:[acyl-carrier-protein] transferase (rxn05358_c), EC 2.3.1.0
   2-Methylbutyryl-CoA + ACP <=> CoA + H+ + 2-methylbutyryl-ACP  (cytosol)
   Genes: 1600_._16_._peg_._1225

7. 4-methyl-3-oxo-hexanoyl-ACP:malonyl-[acyl-carrier-protein] C-acyltransferase (decarboxylating) (rxn05359_c), EC 2.3.1.0
   Malonyl-acyl-carrierprotein- + 2-methylbutyryl-ACP => CO2 + ACP + 4-methyl-3-oxo-hexanoyl-ACP  (cytosol)
   Genes: 1600_._16_._peg_._1223 and 1600_._16_._peg_._1227

8. 2-methylpropionyl-CoA:[acyl-carrier-protein] transferase (rxn05408_c), EC 2.3.1.0
   Isobutyryl-CoA + ACP <=> CoA + H+ + isobutyryl-ACP  (cytosol)
   Genes: 1600_._16_._peg_._1225

9. 2-methylpropionyl-ACP:malonyl-[acyl-carrier-protein] C-acyltransferase (decarboxylating) (rxn05409_c), EC 2.3.1.0
   Malonyl-acyl-carrierprotein- + isobutyryl-ACP => CO2 + ACP + 4-methyl-3-oxo-pentanoyl-ACP  (cytosol)
   Genes: 1600_._16_._peg_._1223 and 1600_._16_._peg_._1227

10. 14-methyl-hexa-decanoyl-ACP:[acyl-carrier-protein] transferase (rxn05452_c), EC 2.3.1.0
   CoA + 2 H+ + 14-methyl-hexa-decanoyl-ACP <=> fa12coa + ACP  (cytosol)
   Genes: 1600_._16_._peg_._1225

11. anteisoheptadecanoyl-1-acylglycerol-3-phosphate O-acyltransferase (rxn10215_c), EC 2.3.1.51
   fa12coa + 1-anteisoheptadecanoyl-sn-glycerol 3-phosphate => CoA + H+ + 1,2-dianteisoheptadecanoyl-sn-glycerol 3-phosphate  (cytosol)

12. anteisoheptadecanoyl-phosphatidate cytidylyltransferase (rxn10221_c), EC 2.7.7.41
   CTP + 1,2-dianteisoheptadecanoyl-sn-glycerol 3-phosphate <=> PPi + H+ + CDP-1,2-dianteisoheptadecanoylglycerol  (cytosol)
   Genes: 1600_._16_._peg_._426

13. anteisoheptadecanoyl-CDPdiacylglycerol:sn-glycerol-3-phosphate 3-phosphatidyltransferase (rxn10260_c), EC 2.7.8.5
   Glycerol-3-phosphate + CDP-1,2-dianteisoheptadecanoylglycerol <=> CMP + Dianteisoheptadecanoylphosphatidylglycerophosphate  (cytosol)
   Genes: 1600_._16_._peg_._1135

14. anteisoheptadecanoyl-Phosphatidylglycerophosphate phosphohydrolase (rxn10266_c), EC 3.1.3.27
   H2O + Dianteisoheptadecanoylphosphatidylglycerophosphate => Phosphate + H+ + Dianteisoheptadecanoylphosphatidylglycerol  (cytosol)

15. anteisoheptadecanoyl-cardiolipin synthase (rxn10338_c)
   2 Dianteisoheptadecanoylphosphatidylglycerol => Glycerol + Anteisoheptadecanoylcardiolipin (B. subtilis)  (cytosol)

16. Glycerophosphodiester phosphodiesterase (Glycerophosphoglycerol) (rxn08669_c), EC 3.1.4.46
   H2O + Glycerophosphoglycerol <=> H+ + Glycerol-3-phosphate + Glycerol  (cytosol)
   Genes: 1600_._16_._peg_._1173

17. isopentadecanoyl-CDPdiacylglycerol:sn-glycerol-3-phosphate 3-phosphatidyltransferase (rxn10262_c), EC 2.7.8.5
   Glycerol-3-phosphate + CDP-1,2-diisopentadecanoylglycerol <=> CMP + Diisopentadecanoylphosphatidylglycerophosphate  (cytosol)
   Genes: 1600_._16_._peg_._1135

18. anteisopentadecanoyl-CDPdiacylglycerol:sn-glycerol-3-phosphate 3-phosphatidyltransferase (rxn10263_c), EC 2.7.8.5
   Glycerol-3-phosphate + CDP-1,2-dianteisopentadecanoylglycerol <=> CMP + Dianteisopentadecanoylphosphatidylglycerophosphate  (cytosol)
   Genes: 1600_._16_._peg_._1135

19. Phosphatidylglycerol synthase (n-C16:0) (rxn09111_c), EC 2.7.8.5
   Glycerol-3-phosphate + CDP-1,2-dihexadecanoylglycerol <=> CMP + Phosphatidylglycerophosphate dihexadecanoyl  (cytosol)
   Genes: 1600_._16_._peg_._1135

20. Phosphatidylglycerol synthase (n-C18:1) (rxn09114_c), EC 2.7.8.5
   Glycerol-3-phosphate + CDP-1,2-dioctadec-11-enoylglycerol <=> CMP + Phosphatidylglycerophosphate dioctadec-11-enoyl  (cytosol)
   Genes: 1600_._16_._peg_._1135

21. isohexadecanoyl-CDPdiacylglycerol:sn-glycerol-3-phosphate 3-phosphatidyltransferase (rxn10264_c), EC 2.7.8.5
   Glycerol-3-phosphate + CDP-1,2-diisohexadecanoylglycerol <=> CMP + Diisohexadecanoylphosphatidylglycerophosphate  (cytosol)
   Genes: 1600_._16_._peg_._1135

22. Phosphatidylglycerol synthase (n-C18:0) (rxn09113_c), EC 2.7.8.5
   Glycerol-3-phosphate + CDP-1,2-dioctadecanoylglycerol <=> CMP + Phosphatidylglycerophosphate dioctadecanoyl  (cytosol)
   Genes: 1600_._16_._peg_._1135

23. Phosphatidylglycerol synthase (n-C14:1) (rxn09110_c), EC 2.7.8.5
   Glycerol-3-phosphate + CDP-1,2-ditetradec-7-enoylglycerol <=> CMP + Phosphatidylglycerophosphate ditetradec-7-enoyl  (cytosol)
   Genes: 1600_._16_._peg_._1135

24. Phosphatidylglycerol synthase (n-C14:0) (rxn09109_c), EC 2.7.8.5
   Glycerol-3-phosphate + CDP-1,2-ditetradecanoylglycerol <=> CMP + Phosphatidylglycerophosphate ditetradecanoyl  (cytosol)
   Genes: 1600_._16_._peg_._1135

25. isoheptadecanoyl-CDPdiacylglycerol:sn-glycerol-3-phosphate 3-phosphatidyltransferase (rxn10259_c), EC 2.7.8.5
   Glycerol-3-phosphate + CDP-1,2-diisoheptadecanoylglycerol <=> CMP + Diisoheptadecanoylphosphatidylglycerophosphate  (cytosol)
   Genes: 1600_._16_._peg_._1135

26. isoheptadecanoyl-Phosphatidylglycerophosphate phosphohydrolase (rxn10265_c), EC 3.1.3.27
   H2O + Diisoheptadecanoylphosphatidylglycerophosphate => Phosphate + H+ + Diisoheptadecanoylphosphatidylglycerol  (cytosol)

27. isoheptadecanoyl-cardiolipin synthase (rxn10337_c)
   2 Diisoheptadecanoylphosphatidylglycerol => Glycerol + Isoheptadecanoylcardiolipin (B. subtilis)  (cytosol)

28. GramPositiveBiomass auto biomass (bio1)
   41.2914 ATP + 0.00793966 NAD + 0.00793966 NADP + 0.00793966 CoA + 0.00793966 FAD + 0.00793966 Pyridoxal phosphate + 0.00793966 S-Adenosyl-L-methionine + 0.261005 L-Glutamate + 0.00793966 Heme + 0.00793966 Mn2+ + 0.409331 Glycine + 0.00793966 Zn2+ + 0.267561 L-Alanine + 0.0424026 GTP + 0.323695 L-Lysine + 0.148326 L-Aspartate + 0.00793966 GSH + 0.00793966 Sulfate + 0.193398 L-Arginine + 0.0261242 CTP + 0.261005 L-Glutamine + 0.216753 L-Serine + 0.00793966 TPP + 0.00793966 Cu2+ + 0.113498 L-Methionine + 0.0282247 UTP + 0.00793966 Ca2+ + 0.0544956 L-Tryptophan + 0.176189 L-Phenylalanine + 41.257 H+ + 0.11104 L-Tyrosine + 0.056954 L-Cysteine + 0.00793966 Tetrahydrofolate + 0.00793966 Cl- + 0.34746 L-Leucine + 0.0176103 dATP + 0.00793966 Putrescine + 0.0819482 L-Histidine + 0.161028 L-Proline + 0.148326 L-Asparagine + 0.00793966 Co2+ + 0.307716 L-Valine + 0.186842 L-Threonine + 0.00793966 Calomide + 0.00793966 10-Formyltetrahydrofolate + 0.00793966 K+ + 0.00793966 Riboflavin + 0.00926743 dGTP + 0.00793966 Mg + 0.00793966 Spermidine + 0.270429 L-Isoleucine + 0.00793966 5-Methyltetrahydrofolate + 0.00926743 dCTP + 0.0176103 TTP + 0.00793966 Siroheme + 0.00180606 Bactoprenyl diphosphate + 0.00793966 Fe2+ + 0.00793966 fe3 + 0.00180606 tcam + 0.00793966 ACP + 0.00793966 2-Demethylmenaquinone 8 + 0.00793966 Menaquinone 8 + 0.00858713 phosphatidylethanolamine dioctadecanoyl + 0.00858713 Phosphatidylglycerol dioctadecanoyl + 0.00793966 Ubiquinone-8 + 0.00180606 Peptidoglycan polymer (n subunits) + 0.00180606 glycerol teichoic acid (n=45), linked, unsubstituted + 0.00180606 glycerol teichoic acid (n=45), linked, D-ala substituted + 0.00180606 glycerol teichoic acid (n=45), linked, glucose substituted + 0.00858713 Diisoheptadecanoylphosphatidylethanolamine + 0.00858713 Dianteisoheptadecanoylphosphatidylethanolamine + 0.00858713 Diisoheptadecanoylphosphatidylglycerol + 0.00858713 Dianteisoheptadecanoylphosphatidylglycerol + 0.00180606 Stearoyllipoteichoic acid (n=24), linked, unsubstituted + 0.00180606 Isoheptadecanoyllipoteichoic acid (n=24), linked, unsubstituted + 0.00180606 Anteisoheptadecanoyllipoteichoic acid (n=24), linked, unsubstituted + 0.00180606 Stearoyllipoteichoic acid (n=24), linked, glucose substituted + 0.00180606 Isoheptadecanoyllipoteichoic acid (n=24), linked, glucose substituted + 0.00180606 Anteisoheptadecanoyllipoteichoic acid (n=24), linked, glucose substituted + 0.00180606 Stearoyllipoteichoic acid (n=24), linked, N-acetyl-D-glucosamine + 0.00180606 Isoheptadecanoyllipoteichoic acid (n=24), linked, N-acetyl-D-glucosamine + 0.00180606 Anteisoheptadecanoyllipoteichoic acid (n=24), linked, N-acetyl-D-glucosamine + 0.00180606 Stearoyllipoteichoic acid (n=24), linked, D-alanine substituted + 0.00180606 Isoheptadecanoyllipoteichoic acid (n=24), linked, D-alanine substituted + 0.00180606 Anteisoheptadecanoyllipoteichoic acid (n=24), linked, D-alanine substituted + 0.00858713 Stearoylcardiolipin (B. subtilis) + 0.00858713 Isoheptadecanoylcardiolipin (B. subtilis) + 0.00858713 Anteisoheptadecanoylcardiolipin (B. subtilis) + Protein biosynthesis + DNA replication + RNA transcription => 45.354 H2O + 41.257 ADP + 41.2491 Phosphate + 0.184902 PPi + 0.00793966 Dimethylbenzimidazole + 0.00793966 Cobinamide + Biomass + 0.00793966 apo-ACP + 0.00722423 Peptidoglycan polymer (n-1 subunits)  (cytosol)

29. Peptidoglycan subunit synthesis (rxn10199_c)
   Undecaprenyl-diphospho-N-acetylmuramoyl--N-acetylglucosamine-L-ala-D-glu-meso-2-6-diaminopimeloyl-D-ala-D-ala + Peptidoglycan polymer (n-1 subunits) <=> Bactoprenyl diphosphate + Peptidoglycan polymer (n subunits)  (cytosol)
   Genes: 1600_._16_._peg_._1339

30. Teichoic acid (D-alanine substituted) export (rxn10196_c), EC 3.6.3.40
   Prenol-45n teichoic acid-alanine substituted + Peptidoglycan polymer (n-1 subunits) => H+ + Undecaprenylphosphate + glycerol teichoic acid (n=45), linked, D-ala substituted  (cytosol)

31. Teichoic acid (unsubstituted) export (rxn10194_c), EC 3.6.3.40
   Prenol-45n teichoic acid + Peptidoglycan polymer (n-1 subunits) => H+ + Undecaprenylphosphate + glycerol teichoic acid (n=45), linked, unsubstituted  (cytosol)

32. Teichoic acid (glucose substituted) export (rxn10195_c), EC 3.6.3.40
   Prenol-45n teichoic acid-glucose substituted + Peptidoglycan polymer (n-1 subunits) => H+ + Undecaprenylphosphate + glycerol teichoic acid (n=45), linked, glucose substituted  (cytosol)

33. isotetradecanoyl-CDPdiacylglycerol:sn-glycerol-3-phosphate 3-phosphatidyltransferase (rxn10261_c), EC 2.7.8.5
   Glycerol-3-phosphate + CDP-1,2-diisotetradecanoylglycerol <=> CMP + Diisotetradecanoylphosphatidylglycerophosphate  (cytosol)
   Genes: 1600_._16_._peg_._1135

34. Phosphatidylglycerol synthase (n-C12:0) (rxn09108_c), EC 2.7.8.5
   Glycerol-3-phosphate + CDP-1,2-didodecanoylglycerol <=> CMP + Phosphatidylglycerophosphate didodecanoyl  (cytosol)
   Genes: 1600_._16_._peg_._1135

35. Phosphatidylglycerol synthase (n-C16:1) (rxn09112_c), EC 2.7.8.5
   Glycerol-3-phosphate + CDP-1,2-dihexadec-9-enoylglycerol <=> CMP + Phosphatidylglycerophosphate dihexadec-9-enoyl  (cytosol)
   Genes: 1600_._16_._peg_._1135

36. isoheptadecanoyl-glycerol-3-phosphate O-acyltransferase (rxn10205_c), EC 2.3.1.15
   Glycerol-3-phosphate + fa11coa => CoA + 1-isoheptadecanoyl-sn-glycerol 3-phosphate  (cytosol)

37. isoheptadecanoyl-1-acylglycerol-3-phosphate O-acyltransferase (rxn10214_c), EC 2.3.1.51
   fa11coa + 1-isoheptadecanoyl-sn-glycerol 3-phosphate => CoA + H+ + 1,2-diisoheptadecanoyl-sn-glycerol 3-phosphate  (cytosol)

38. isoheptadecanoyl-phosphatidate cytidylyltransferase (rxn10220_c), EC 2.7.7.41
   CTP + 1,2-diisoheptadecanoyl-sn-glycerol 3-phosphate <=> PPi + H+ + CDP-1,2-diisoheptadecanoylglycerol  (cytosol)
   Genes: 1600_._16_._peg_._426

39. isoheptadecanoyl-CDPdiacylglycerol-serine O-phosphatidyltransferase (rxn10226_c), EC 2.7.8.8
   L-Serine + CDP-1,2-diisoheptadecanoylglycerol => CMP + 2 H+ + Diisoheptadecanoylphosphatidylserine  (cytosol)

40. isoheptadecanoyl-phosphatidylserine decarboxylase (rxn10232_c), EC 4.1.1.65
   2 H+ + Diisoheptadecanoylphosphatidylserine => CO2 + Diisoheptadecanoylphosphatidylethanolamine  (cytosol)

41. isoheptadecanoyl-phosphatidic acid phosphatase (rxn10238_c), EC 3.1.3.4
   H2O + 1,2-diisoheptadecanoyl-sn-glycerol 3-phosphate => Phosphate + H+ + 1,2-Diisoheptadecanoyl-sn-glycerol  (cytosol)

42. isoheptadecanoyl-UDP-glucosyltransferase (monoglucosyl) (rxn10283_c)
   UDP-glucose + 1,2-Diisoheptadecanoyl-sn-glycerol => UDP + Monoglucosyl-1,2 diisoheptadecanoylglycerol  (cytosol)

43. isoheptadecanoyl-UDP-glucosyltransferase (diglucosyl) (rxn10274_c)
   UDP-glucose + Monoglucosyl-1,2 diisoheptadecanoylglycerol => UDP + Diglucosyl-1,2 diisoheptadecanoylglycerol  (cytosol)

44. isoheptadecanoyl-lipoteichoic acid synthesis (n=24), linked, unsubstituted (rxn10292_c), EC 2.7.8.12
   24 CDPglycerol + Diglucosyl-1,2 diisoheptadecanoylglycerol <=> 24 CMP + 24 H+ + Isoheptadecanoyllipoteichoic acid (n=24), linked, unsubstituted  (cytosol)
   Genes: 1600_._16_._peg_._18

45. isoheptadecanoyl-lipoteichoic acid synthesis (n=24), unlinked, D-alanine substituted (rxn10319_c)
   24 ATP + 24 D-Alanine + Isoheptadecanoyllipoteichoic acid (n=24), linked, unsubstituted => 24 PPi + 24 AMP + 48 H+ + Isoheptadecanoyllipoteichoic acid (n=24), linked, D-alanine substituted  (cytosol)
   Genes: 1600_._16_._peg_._460

46. isoheptadecanoyl-lipoteichoic acid synthesis (n=24), linked, N-acetylglucosamine substituted (rxn10310_c), EC 2.7.8.-
   24 UDP-N-acetylglucosamine + Isoheptadecanoyllipoteichoic acid (n=24), linked, unsubstituted => 24 UDP + Isoheptadecanoyllipoteichoic acid (n=24), linked, N-acetyl-D-glucosamine  (cytosol)

47. isoheptadecanoyl-lipoteichoic acid synthesis (n=24), linked, glucose substituted (rxn10301_c), EC 2.4.1.52
   24 UDP-glucose + Isoheptadecanoyllipoteichoic acid (n=24), linked, unsubstituted => 24 UDP + Isoheptadecanoyllipoteichoic acid (n=24), linked, glucose substituted  (cytosol)

48. anteisoheptadecanoyl-glycerol-3-phosphate O-acyltransferase (rxn10206_c), EC 2.3.1.15
   Glycerol-3-phosphate + fa12coa => CoA + 1-anteisoheptadecanoyl-sn-glycerol 3-phosphate  (cytosol)

49. Lysophospholipase L2 (2-acylglycerophosphotidate, n-C18:0) (rxn08822_c), EC 3.1.1.5
   2 H+ + Glycerol-3-phosphate + ocdca => H2O + 2-octadecanoyl-sn-glycerol 3-phosphate  (cytosol)

50. Phospholipase A1 (phosphatidate, n-C18:0) (periplasm) (rxn09128_c), EC 3.1.1.32
   H+ + ocdca + 2-octadecanoyl-sn-glycerol 3-phosphate => H2O + 1,2-dioctadecanoyl-sn-glycerol 3-phosphate  (cytosol)

51. CDP-diacylglycerol synthetase (n-C18:0) (rxn08311_c), EC 2.7.7.41
   CTP + 1,2-dioctadecanoyl-sn-glycerol 3-phosphate <=> PPi + H+ + CDP-1,2-dioctadecanoylglycerol  (cytosol)
   Genes: 1600_._16_._peg_._426

52. Phosphatidate phosphatase (n-C18:0) (rxn09067_c), EC 3.1.3.4
   H2O + 1,2-dioctadecanoyl-sn-glycerol 3-phosphate => Phosphate + H+ + 1,2-Diacyl-sn-glycerol dioctadecanoyl  (cytosol)

53. stearoyl-UDP-glucosyltransferase (monoglucosyl) (rxn10282_c)
   UDP-glucose + 1,2-Diacyl-sn-glycerol dioctadecanoyl => UDP + Monoglucosyl-1,2 distearoylglycerol  (cytosol)

54. stearoyl-UDP-glucosyltransferase (diglucosyl) (rxn10273_c)
   UDP-glucose + Monoglucosyl-1,2 distearoylglycerol => UDP + Diglucosyl-1,2 distearoylglycerol  (cytosol)

55. stearoyl-lipoteichoic acid synthesis (n=24), linked, unsubstituted (rxn10291_c), EC 2.7.8.12
   24 CDPglycerol + Diglucosyl-1,2 distearoylglycerol <=> 24 CMP + 24 H+ + Stearoyllipoteichoic acid (n=24), linked, unsubstituted  (cytosol)
   Genes: 1600_._16_._peg_._18

56. stearoyl-lipoteichoic acid synthesis (n=24), unlinked, D-alanine substituted (rxn10318_c)
   24 ATP + 24 D-Alanine + Stearoyllipoteichoic acid (n=24), linked, unsubstituted => 24 PPi + 24 AMP + 48 H+ + Stearoyllipoteichoic acid (n=24), linked, D-alanine substituted  (cytosol)
   Genes: 1600_._16_._peg_._460

57. stearoyl-lipoteichoic acid synthesis (n=24), linked, glucose substituted (rxn10300_c), EC 2.4.1.52
   24 UDP-glucose + Stearoyllipoteichoic acid (n=24), linked, unsubstituted => 24 UDP + Stearoyllipoteichoic acid (n=24), linked, glucose substituted  (cytosol)

58. stearoyl-lipoteichoic acid synthesis (n=24), linked, N-acetylglucosamine substituted (rxn10309_c), EC 2.7.8.-
   24 UDP-N-acetylglucosamine + Stearoyllipoteichoic acid (n=24), linked, unsubstituted => 24 UDP + Stearoyllipoteichoic acid (n=24), linked, N-acetyl-D-glucosamine  (cytosol)

59. anteisoheptadecanoyl-CDPdiacylglycerol-serine O-phosphatidyltransferase (rxn10227_c), EC 2.7.8.8
   L-Serine + CDP-1,2-dianteisoheptadecanoylglycerol => CMP + 2 H+ + Dianteisoheptadecanoylphosphatidylserine  (cytosol)

60. anteisoheptadecanoyl-phosphatidylserine decarboxylase (rxn10233_c), EC 4.1.1.65
   2 H+ + Dianteisoheptadecanoylphosphatidylserine => CO2 + Dianteisoheptadecanoylphosphatidylethanolamine  (cytosol)

61. anteisoheptadecanoyl-phosphatidic acid phosphatase (rxn10239_c), EC 3.1.3.4
   H2O + 1,2-dianteisoheptadecanoyl-sn-glycerol 3-phosphate => Phosphate + H+ + 1,2-Dianteisoheptadecanoyl-sn-glycerol  (cytosol)

62. anteisoheptadecanoyl-UDP-glucosyltransferase (monoglucosyl) (rxn10284_c)
   UDP-glucose + 1,2-Dianteisoheptadecanoyl-sn-glycerol => UDP + Monoglucosyl-1,2 dianteisoheptadecanoylglycerol  (cytosol)

63. anteisoheptadecanoyl-UDP-glucosyltransferase (diglucosyl) (rxn10275_c)
   UDP-glucose + Monoglucosyl-1,2 dianteisoheptadecanoylglycerol => UDP + Diglucosyl-1,2 dianteisoheptadecanoylglycerol  (cytosol)

64. anteisoheptadecanoyl-lipoteichoic acid synthesis (n=24), linked, unsubstituted (rxn10293_c), EC 2.7.8.12
   24 CDPglycerol + Diglucosyl-1,2 dianteisoheptadecanoylglycerol <=> 24 CMP + 24 H+ + Anteisoheptadecanoyllipoteichoic acid (n=24), linked, unsubstituted  (cytosol)
   Genes: 1600_._16_._peg_._18

65. anteisoheptadecanoyl-lipoteichoic acid synthesis (n=24), unlinked, D-alanine substituted (rxn10320_c)
   24 ATP + 24 D-Alanine + Anteisoheptadecanoyllipoteichoic acid (n=24), linked, unsubstituted => 24 PPi + 24 AMP + 48 H+ + Anteisoheptadecanoyllipoteichoic acid (n=24), linked, D-alanine substituted  (cytosol)
   Genes: 1600_._16_._peg_._460

66. anteisoheptadecanoyl-lipoteichoic acid synthesis (n=24), linked, N-acetylglucosamine substituted (rxn10311_c), EC 2.7.8.-
   24 UDP-N-acetylglucosamine + Anteisoheptadecanoyllipoteichoic acid (n=24), linked, unsubstituted => 24 UDP + Anteisoheptadecanoyllipoteichoic acid (n=24), linked, N-acetyl-D-glucosamine  (cytosol)

67. anteisoheptadecanoyl-lipoteichoic acid synthesis (n=24), linked, glucose substituted (rxn10302_c), EC 2.4.1.52
   24 UDP-glucose + Anteisoheptadecanoyllipoteichoic acid (n=24), linked, unsubstituted => 24 UDP + Anteisoheptadecanoyllipoteichoic acid (n=24), linked, glucose substituted  (cytosol)

68. 12-methyl-tetra-decanoyl-ACP:[acyl-carrier-protein] transferase (rxn05451_c), EC 2.3.1.0
   CoA + 2 H+ + 12-methyl-tetra-decanoyl-ACP <=> fa4coa + ACP  (cytosol)
   Genes: 1600_._16_._peg_._1225

69. 12-methyl-tridecanoyl-ACP:[acyl-carrier-protein] transferase (rxn05455_c), EC 2.3.1.0
   CoA + 2 H+ + 12-methyl-tridecanoyl-ACP <=> fa1coa + ACP  (cytosol)
   Genes: 1600_._16_._peg_._1225

70. 15-methyl-hexa-decanoyl-ACP:[acyl-carrier-protein] transferase (rxn05454_c), EC 2.3.1.0
   CoA + 2 H+ + 15-methyl-hexa-decanoyl-ACP <=> fa11coa + ACP  (cytosol)
   Genes: 1600_._16_._peg_._1225

71. 14-methyl-pentadecanoyl-ACP:[acyl-carrier-protein] transferase (rxn05456_c), EC 2.3.1.0
   CoA + 2 H+ + 14-methyl-pentadecanoyl-ACP <=> fa6coa + ACP  (cytosol)
   Genes: 1600_._16_._peg_._1225

72. 3-methylbutanoyl-CoA:[acyl-carrier-protein] transferase (rxn05383_c), EC 2.3.1.0
   Isovaleryl-CoA + ACP <=> CoA + H+ + isovaleryl-ACP  (cytosol)
   Genes: 1600_._16_._peg_._1225

73. 3-methylbutanoyl-ACP:malonyl-[acyl-carrier-protein] C-acyltransferase (decarboxylating) (rxn05384_c), EC 2.3.1.0
   Malonyl-acyl-carrierprotein- + isovaleryl-ACP => CO2 + ACP + 5-methyl-3-oxo-hexanoyl-ACP  (cytosol)
   Genes: 1600_._16_._peg_._1223 and 1600_._16_._peg_._1227

74. 5-methyl-3-oxo-hexanoyl-ACP:NADP+ oxidoreductase (rxn05385_c), EC 1.1.1.0
   NADPH + H+ + 5-methyl-3-oxo-hexanoyl-ACP => NADP + 5-methyl-3-hydroxy-hexanoyl-ACP  (cytosol)

75. 5-methyl-3-hydroxy-hexanoyl-ACP hydro-lyase (rxn05386_c), EC 4.2.1.0
   5-methyl-3-hydroxy-hexanoyl-ACP => H2O + 5-methyl-trans-hex-2-enoyl-ACP  (cytosol)

76. 5-methyl-trans-hex-2-enoyl-ACP:NAD+ oxidoreductase (A-specific) (rxn05439_c), EC 1.3.1.0
   NADH + H+ + 5-methyl-trans-hex-2-enoyl-ACP => NAD + 5-methyl-hexanoyl-ACP  (cytosol)
   Genes: 1600_._16_._peg_._517

77. 5-methyl-hexanoyl-ACP:malonyl-[acyl-carrier-protein] C-acyltransferase (decarboxylating) (rxn05388_c), EC 2.3.1.0
   Malonyl-acyl-carrierprotein- + 5-methyl-hexanoyl-ACP => CO2 + ACP + 7-methyl-3-oxo-octanoyl-ACP  (cytosol)
   Genes: 1600_._16_._peg_._1223 and 1600_._16_._peg_._1227

78. 7-methyl-3-oxo-octanoyl-ACP:NADP+ oxidoreductase (rxn05389_c), EC 1.1.1.0
   NADPH + H+ + 7-methyl-3-oxo-octanoyl-ACP => NADP + 7-methyl-3-hydroxy-octanoyl-ACP  (cytosol)

79. 7-methyl-3-hydroxy-octanoyl-ACP hydro-lyase (rxn05390_c), EC 4.2.1.0
   7-methyl-3-hydroxy-octanoyl-ACP => H2O + 7-methyl-trans-oct-2-enoyl-ACP  (cytosol)

80. 7-methyl-trans-oct-2-enoyl-ACP:NAD+ oxidoreductase (A-specific) (rxn05440_c), EC 1.3.1.0
   NADH + H+ + 7-methyl-trans-oct-2-enoyl-ACP => NAD + 7-methyl-octanoyl-ACP  (cytosol)
   Genes: 1600_._16_._peg_._517

81. 7-methyl-octanoyl-ACP:malonyl-[acyl-carrier-protein] C-acyltransferase (decarboxylating) (rxn05392_c), EC 2.3.1.0
   Malonyl-acyl-carrierprotein- + 7-methyl-octanoyl-ACP => CO2 + ACP + 9-methyl-3-oxo-decanoyl-ACP  (cytosol)
   Genes: 1600_._16_._peg_._1223 and 1600_._16_._peg_._1227

82. 9-methyl-3-oxo-decanoyl-ACP:NADP+ oxidoreductase (rxn05393_c), EC 1.1.1.0
   NADPH + H+ + 9-methyl-3-oxo-decanoyl-ACP => NADP + 9-methyl-3-hydroxy-decanoyl-ACP  (cytosol)

83. 9-methyl-3-hydroxy-decanoyl-ACP hydro-lyase (rxn05394_c), EC 4.2.1.0
   9-methyl-3-hydroxy-decanoyl-ACP => H2O + 9-methyl-trans-dec-2-enoyl-ACP  (cytosol)

84. 9-methyl-trans-dec-2-enoyl-ACP:NAD+ oxidoreductase (A-specific) (rxn05441_c), EC 1.3.1.0
   NADH + H+ + 9-methyl-trans-dec-2-enoyl-ACP => NAD + 9-methyl-decanoyl-ACP  (cytosol)
   Genes: 1600_._16_._peg_._517

85. 9-methyl-decanoyl-ACP:malonyl-[acyl-carrier-protein] C-acyltransferase (decarboxylating) (rxn05396_c), EC 2.3.1.0
   Malonyl-acyl-carrierprotein- + 9-methyl-decanoyl-ACP => CO2 + ACP + 11-methyl-3-oxo-dodecanoyl-ACP  (cytosol)
   Genes: 1600_._16_._peg_._1223 and 1600_._16_._peg_._1227

86. 11-methyl-3-oxo-dodecanoyl-ACP:NADP+ oxidoreductase (rxn05397_c), EC 1.1.1.0
   NADPH + H+ + 11-methyl-3-oxo-dodecanoyl-ACP => NADP + 11-methyl-3-hydroxy-dodecanoyl-ACP  (cytosol)

87. 11-methyl-3-hydroxy-dodecanoyl-ACP hydro-lyase (rxn05398_c), EC 4.2.1.0
   11-methyl-3-hydroxy-dodecanoyl-ACP => H2O + 11-methyl-trans-dodec-2-enoyl-ACP  (cytosol)

88. 11-methyl-trans-dodec-2-enoyl-ACP:NAD+ oxidoreductase (A-specific) (rxn05442_c), EC 1.3.1.0
   NADH + H+ + 11-methyl-trans-dodec-2-enoyl-ACP => NAD + 11-methyl-dodecanoyl-ACP  (cytosol)
   Genes: 1600_._16_._peg_._517

89. 11-methyl-dodecanoyl-ACP:malonyl-[acyl-carrier-protein] C-acyltransferase (decarboxylating) (rxn05400_c), EC 2.3.1.0
   Malonyl-acyl-carrierprotein- + 11-methyl-dodecanoyl-ACP => CO2 + ACP + 13-methyl-3-oxo-tetra-decanoyl-ACP  (cytosol)
   Genes: 1600_._16_._peg_._1223 and 1600_._16_._peg_._1227

90. 13-methyl-3-oxo-tetra-decanoyl-ACP:NADP+ oxidoreductase (rxn05401_c), EC 1.1.1.0
   NADPH + H+ + 13-methyl-3-oxo-tetra-decanoyl-ACP => NADP + 13-methyl-3-hydroxy-tetra-decanoyl-ACP  (cytosol)

91. 13-methyl-3-hydroxy-tetra-decanoyl-ACP hydro-lyase (rxn05402_c), EC 4.2.1.0
   13-methyl-3-hydroxy-tetra-decanoyl-ACP => H2O + 13-methyl-trans-tetra-dec-2-enoyl-ACP  (cytosol)

92. 13-methyl-trans-tetra-dec-2-enoyl-ACP:NAD+ oxidoreductase (A-specific) (rxn05443_c), EC 1.3.1.0
   NADH + H+ + 13-methyl-trans-tetra-dec-2-enoyl-ACP => NAD + 13-methyl-tetra-decanoyl-ACP  (cytosol)
   Genes: 1600_._16_._peg_._517

93. 13-methyl-tetra-decanoyl-ACP:malonyl-[acyl-carrier-protein] C-acyltransferase (decarboxylating) (rxn05404_c), EC 2.3.1.0
   Malonyl-acyl-carrierprotein- + 13-methyl-tetra-decanoyl-ACP => CO2 + ACP + 15-methyl-3-oxo-hexa-decanoyl-ACP  (cytosol)
   Genes: 1600_._16_._peg_._1223 and 1600_._16_._peg_._1227

94. 15-methyl-3-oxo-hexa-decanoyl-ACP:NADP+ oxidoreductase (rxn05405_c), EC 1.1.1.0
   NADPH + H+ + 15-methyl-3-oxo-hexa-decanoyl-ACP => NADP + 15-methyl-3-hydroxy-hexa-decanoyl-ACP  (cytosol)

95. 15-methyl-3-hydroxy-hexa-decanoyl-ACP hydro-lyase (rxn05406_c), EC 4.2.1.0
   15-methyl-3-hydroxy-hexa-decanoyl-ACP => H2O + 15-methyl-trans-hexa-dec-2-enoyl-ACP  (cytosol)

96. 15-methyl-trans-hexa-dec-2-enoyl-ACP:NAD+ oxidoreductase (A-specific) (rxn05444_c), EC 1.3.1.0
   NADH + H+ + 15-methyl-trans-hexa-dec-2-enoyl-ACP => NAD + 15-methyl-hexa-decanoyl-ACP  (cytosol)
   Genes: 1600_._16_._peg_._517

97. 4-methyl-3-oxo-hexanoyl-ACP:NADP+ oxidoreductase (rxn05360_c), EC 1.1.1.0
   NADPH + H+ + 4-methyl-3-oxo-hexanoyl-ACP => NADP + 4-methyl-3-hydroxy-hexanoyl-ACP  (cytosol)

98. 4-methyl-3-hydroxy-hexanoyl-ACP hydro-lyase (rxn05361_c), EC 4.2.1.0
   4-methyl-3-hydroxy-hexanoyl-ACP => H2O + 4-methyl-trans-hex-2-enoyl-ACP  (cytosol)

99. 4-methyl-trans-hex-2-enoyl-ACP:NAD+ oxidoreductase (A-specific) (rxn05433_c), EC 1.3.1.0
   NADH + H+ + 4-methyl-trans-hex-2-enoyl-ACP => NAD + 4-methyl-hexanoyl-ACP  (cytosol)
   Genes: 1600_._16_._peg_._517

100. 4-methyl-hexanoyl-ACP:malonyl-[acyl-carrier-protein] C-acyltransferase (decarboxylating) (rxn05363_c), EC 2.3.1.0
   Malonyl-acyl-carrierprotein- + 4-methyl-hexanoyl-ACP => CO2 + ACP + 6-methyl-3-oxo-octanoyl-ACP  (cytosol)
   Genes: 1600_._16_._peg_._1223 and 1600_._16_._peg_._1227

101. 6-methyl-3-oxo-octanoyl-ACP:NADP+ oxidoreductase (rxn05364_c), EC 1.1.1.0
   NADPH + H+ + 6-methyl-3-oxo-octanoyl-ACP => NADP + 6-methyl-3-hydroxy-octanoyl-ACP  (cytosol)

102. 6-methyl-3-hydroxy-octanoyl-ACP hydro-lyase (rxn05365_c), EC 4.2.1.0
   6-methyl-3-hydroxy-octanoyl-ACP => H2O + 6-methyl-trans-oct-2-enoyl-ACP  (cytosol)

103. 6-methyl-trans-oct-2-enoyl-ACP:NAD+ oxidoreductase (A-specific) (rxn05434_c), EC 1.3.1.0
   NADH + H+ + 6-methyl-trans-oct-2-enoyl-ACP => NAD + 6-methyl-octanoyl-ACP  (cytosol)
   Genes: 1600_._16_._peg_._517

104. 6-methyl-octanoyl-ACP:malonyl-[acyl-carrier-protein] C-acyltransferase (decarboxylating) (rxn05367_c), EC 2.3.1.0
   Malonyl-acyl-carrierprotein- + 6-methyl-octanoyl-ACP => CO2 + ACP + 8-methyl-3-oxo-decanoyl-ACP  (cytosol)
   Genes: 1600_._16_._peg_._1223 and 1600_._16_._peg_._1227

105. 8-methyl-3-oxo-decanoyl-ACP:NADP+ oxidoreductase (rxn05368_c), EC 1.1.1.0
   NADPH + H+ + 8-methyl-3-oxo-decanoyl-ACP => NADP + 8-methyl-3-hydroxy-decanoyl-ACP  (cytosol)

106. 8-methyl-3-hydroxy-decanoyl-ACP hydro-lyase (rxn05369_c), EC 4.2.1.0
   8-methyl-3-hydroxy-decanoyl-ACP => H2O + 8-methyl-trans-dec-2-enoyl-ACP  (cytosol)

107. 8-methyl-trans-dec-2-enoyl-ACP:NAD+ oxidoreductase (A-specific) (rxn05435_c), EC 1.3.1.0
   NADH + H+ + 8-methyl-trans-dec-2-enoyl-ACP => NAD + 8-methyl-decanoyl-ACP  (cytosol)
   Genes: 1600_._16_._peg_._517